One subsystem of Path2Models BMID000000141570, a genome-scale metabolic model of Methylobacterium nodulans (strain ORS2060 / LMG 21967): 10 reactions and 14 genes.
The model assigns no subsystems; reactions are grouped by the KEGG pathway of their KEGG reaction, so a group may be only a fragment of its pathway. Arrows are two-way because the pipeline did not curate directions.

reaction | equation | compartment | EC | gene rule | PMID
acyl-CoA:1-acyl-sn-glycerol-3-phosphate 2-O-acyltransferase | a 1,2-diacylglycerol-3-phosphate + CoA ⇌ 1-acyl-sn-glycerol 3-phosphate + acyl-CoA | intracellular | 2.3.1.51 | Mnod_1297 or Mnod_4432 | -
acyl-CoA:sn-glycerol-3-phosphate 1-O-acyltransferase | CoA + 1-acyl-sn-glycerol 3-phosphate ⇌ acyl-CoA + sn-glycerol 3-phosphate(2-) | intracellular | 2.3.1.15 | Mnod_3312 or Mnod_7076 | -
ATP:glycerol 3-phosphotransferase | H(+) + sn-glycerol 3-phosphate(2-) + ADP ⇌ ATP + alditol | intracellular | 2.7.1.30 | Mnod_1239 or MetaCyc_GCZK_1249_MONOMER | -
glycerol:NAD+ 2-oxidoreductase | H(+) + NADH(2-) + glycerone ⇌ NAD(+) + alditol | intracellular | 1.1.1.1, 1.1.1.14, 1.1.1.287, 1.1.1.6, 1.1.99.22 | Mnod_5662 | -
glycerol:NADP+ 2-oxidoreductase (glycerone-forming) | H(+) + glycerone + NADPH ⇌ NADP(+) + alditol | intracellular | 1.1.1.-, 1.1.1.156 | Mnod_5662 | -
sn-glycerol-3-phosphate phosphohydrolase | H2O + sn-glycerol 3-phosphate(2-) ⇌ alditol + phosphate | intracellular | 3.1.3.21 | Mnod_1239 | -
1-acylglycerol acylhydrolase | H2O + a monoacylglycerol ⇌ H(+) + fatty acid anion + alditol | intracellular | 3.1.1.23, 3.1.1.79 | - | -
triacylglycerol acylhydrolase | H2O + a triacylglycerol ⇌ H(+) + 1,2-diacyl-sn-glycerol + fatty acid anion | intracellular | 3.1.1.3, 3.1.1.34, 3.1.1.79 | MetaCyc_GCZK_5598_MONOMER | -
D-Glyceraldehyde:NAD+ oxidoreductase | H2O + D-glyceraldehyde + NAD(+) ⇌ 2 H(+) + NADH(2-) + D-glycerate | intracellular | 1.2.1.3 | Mnod_0239 or Mnod_1585 or Mnod_2908 or Mnod_6789 or Mnod_7559 or Mnod_8483 | -
ATP:(R)-glycerate 3-phosphotransferase | H(+) + 3-phospho-D-glycerate + ADP ⇌ D-glycerate + ATP | intracellular | 2.7.1.31 | - | -

Subsystem: Glycerolipid metabolism